beta-Alanine metabolism in an organism or community that the file does not name
Subsystem of Result_N_pharaonis_iOG654 (ankueken/SCC), a genome-scale metabolic model of an organism or community that the file does not name. It holds 4 reactions.
The model file names no subsystems; reactions are grouped by the subsystem or pathway that their identifiers have in BiGG, VMH, KEGG or MetaCyc, so a group may be only a fragment of its pathway.

- L-Aspartate + H+ → CO2 + beta-Alanine. L-Aspartate 1-carboxy-lyase, no gene assigned.
- 2-Oxoglutarate + beta-Alanine → 3-Oxopropanoate + L-Glutamate. 3-Aminopropanoate:2-oxoglutarate aminotransferase, no gene assigned.
- 3-Oxopropanoate + CoA + NAD+ → CO2 + NADH + Acetyl-CoA + H+. 3-Oxopropanoate:NAD+ oxidoreductase (decarboxylating,, no gene assigned.
- (R)-Pantoate + ATP + beta-Alanine → Pyrophosphate + Pantothenate + AMP + 2 H+. (R)-Pantoate:beta-alanine ligase (AMP-forming), no gene assigned.